Cardiolipin Biosynthesis CL(22:5(7Z,10Z,13Z,16Z,19Z)/16:0/22:6(4Z,7Z,10Z,13Z,16Z,19Z)/22:5(7Z,10Z,13Z,16Z,19Z)) (SMP0030052, PW030930)

Organism: Homo sapiens
Category: Metabolic

Summary:
Cardiolipin (CL) is an important component of the inner mitochondrial membrane where it constitutes about 20% of the total lipid composition. It is essential for the optimal function of numerous enzymes that are involved in mitochondrial energy metabolism. (Wikipedia) Cardiolipin biosynthesis occurs mainly in the mitochondria, but there also exists an alternative synthesis route for CDP-diacylglycerol that takes place in the endoplasmic reticulum. This second route may supplement this pathway. All membrane-localized enzymes are coloured dark green in the image. First, dihydroxyacetone phosphate (or glycerone phosphate) from glycolysis is used by the cytosolic enzyme glycerol-3-phosphate dehydrogenase [NAD(+)] to synthesize sn-glycerol 3-phosphate. Second, the mitochondrial outer membrane enzyme glycerol-3-phosphate acyltransferase esterifies an acyl-group to the sn-1 position of sn-glycerol 3-phosphate to form 1-acyl-sn-glycerol 3-phosphate (lysophosphatidic acid or LPA). Third, the enzyme 1-acyl-sn-glycerol-3-phosphate acyltransferase converts LPA into phosphatidic acid (PA or 1,2-diacyl-sn-glycerol 3-phosphate) by esterifying an acyl-group to the sn-2 position of the glycerol backbone. PA is then transferred to the inner mitochondrial membrane to continue cardiolipin synthesis. Fourth, magnesium-dependent phosphatidate cytidylyltransferase catalyzes the conversion of PA into CDP-diacylglycerol. Fifth, CDP-diacylglycerol--glycerol-3-phosphate 3-phosphatidyltransferase synthesizes phosphatidylglycerophosphate (PGP). Sixth, phosphatidylglycerophosphatase and protein-tyrosine phosphatase dephosphorylates PGP to form phosphatidylglycerol (PG). Last, cardiolipin synthase catalyzes the synthesis of cardiolipin by transferring a phosphatidyl group from a second CDP-diacylglycerol to PG. It requires a divalent metal cation cofactor.

Steps:
1. NADH + Dihydroxyacetone phosphate + Hydrogen Ion => NAD + Glycerol 3-phosphate; catalysed by Glycerol-3-phosphate dehydrogenase [NAD(+)], cytoplasmic (GPD1)
2. Clupanodonoyl-CoA + Glycerol 3-phosphate => Coenzyme A + LPA(22:5(7Z,10Z,13Z,16Z,19Z)/0:0); catalysed by Glycerol-3-phosphate acyltransferase 1, mitochondrial (GPAM)
3. Palmityl-CoA + LPA(22:5(7Z,10Z,13Z,16Z,19Z)/0:0) => Coenzyme A + PA(22:5(7Z,10Z,13Z,16Z,19Z)/16:0); catalysed by 1-acyl-sn-glycerol-3-phosphate acyltransferase epsilon (AGPAT5)
4. Cytidine triphosphate + PA(22:5(7Z,10Z,13Z,16Z,19Z)/16:0) => Pyrophosphate + CDP-DG(22:5(7Z,10Z,13Z,16Z,19Z)/16:0); catalysed by Phosphatidate cytidylyltransferase 2 (CDS2); EC 2.7.7.41
5. Glycerol 3-phosphate + CDP-DG(22:5(7Z,10Z,13Z,16Z,19Z)/16:0) => Cytidine monophosphate + PGP(22:5(7Z,10Z,13Z,16Z,19Z)/16:0); catalysed by CDP-diacylglycerol--glycerol-3-phosphate 3-phosphatidyltransferase, mitochondrial (PGS1); EC 2.7.8.5
6. PGP(22:5(7Z,10Z,13Z,16Z,19Z)/16:0) + Water => PG(22:5(7Z,10Z,13Z,16Z,19Z)/16:0) + Phosphate; catalysed by Phosphatidylglycerophosphatase and protein-tyrosine phosphatase 1 (PTPMT1)
7. PG(22:5(7Z,10Z,13Z,16Z,19Z)/16:0) + CDP-DG(22:6(4Z,7Z,10Z,13Z,16Z,19Z)/22:5(7Z,10Z,13Z,16Z,19Z)) => Cytidine monophosphate + CL(22:5(7Z,10Z,13Z,16Z,19Z)/16:0/22:6(4Z,7Z,10Z,13Z,16Z,19Z)/22:5(7Z,10Z,13Z,16Z,19Z)); catalysed by Cardiolipin synthase (CRLS1)

Linked pathways:
Glycolysis via Dihydroxyacetone phosphate

Proteins:
Phosphatidate cytidylyltransferase 2 (CDS2, O95674); Cardiolipin synthase (CRLS1, Q9UJA2); CDP-diacylglycerol--glycerol-3-phosphate 3-phosphatidyltransferase, mitochondrial (PGS1, Q32NB8); Glycerol-3-phosphate acyltransferase 1, mitochondrial (GPAM, Q9HCL2); Glycerol-3-phosphate dehydrogenase [NAD(+)], cytoplasmic (GPD1, P21695); Phosphatidylglycerophosphatase and protein-tyrosine phosphatase 1 (PTPMT1, Q8WUK0); 1-acyl-sn-glycerol-3-phosphate acyltransferase epsilon (AGPAT5, Q9NUQ2)

Metabolites:
CDP-DG(22:5(7Z,10Z,13Z,16Z,19Z)/16:0); CDP-DG(22:6(4Z,7Z,10Z,13Z,16Z,19Z)/22:5(7Z,10Z,13Z,16Z,19Z)); CL(22:5(7Z,10Z,13Z,16Z,19Z)/16:0/22:6(4Z,7Z,10Z,13Z,16Z,19Z)/22:5(7Z,10Z,13Z,16Z,19Z)); Clupanodonoyl-CoA; Coenzyme A; Cytidine monophosphate; Cytidine triphosphate; Dihydroxyacetone phosphate; Glycerol 3-phosphate; Hydrogen Ion; LPA(22:5(7Z,10Z,13Z,16Z,19Z)/0:0); NAD; NADH; PA(22:5(7Z,10Z,13Z,16Z,19Z)/16:0); PG(22:5(7Z,10Z,13Z,16Z,19Z)/16:0); PGP(22:5(7Z,10Z,13Z,16Z,19Z)/16:0); Palmityl-CoA; Phosphate; Pyrophosphate; Water

References:
PMID 16678169, PMID 21173190, PMID 22409430, PMID 18238778, PMID 16460752, PMID 24549054, PMID 7772607, PMID 14702039, PMID 17974005